Selenocompound metabolism in Mycobacterium leprae (strain TN)
Subsystem of Path2Models BMID000000142004, a genome-scale metabolic model of Mycobacterium leprae (strain TN). It holds 9 reactions and 8 genes.
The model assigns no subsystems; reactions are grouped by the KEGG pathway of their KEGG reaction, so a group may be only a fragment of its pathway. Arrows are two-way because the pipeline did not curate directions.

reaction | equation | compartment | EC | gene rule | PMID
MNXR15372_i: Hydrogen selenide:NADP+ oxidoreductase | 2 H(+) + 3 H2O + 3 NADP(+) + hydrogen selenide <-> 5 H(+) + selenous acid + 3 NADPH | intracellular | 1.8.1.2, 1.8.1.9 | ML2703 | -
MNXR59708_i: Selenomethionine:tRNAMet ligase (AMP-forming) | diphosphate(3-) + AMP + Sem-tRNA(Met) <-> L-selenomethionine + ATP + tRNA(Met) | intracellular | 6.1.1.10 | ML0238 | -
MNXR61122_i: 5-methyltetrahydropteroyltri-L-glutamate:L-selenohomocysteine Se-methyltransferase | 5 H(+) + L-selenomethionine + tetrahydropteroyltri-L-glutamate(4-) <-> 5 H(+) + selenohomocysteine + 5-methyltetrahydropteroyltri-L-glutamate(4-) | intracellular | 2.1.1.13, 2.1.1.14 | ML0961 or ML1307 | -
MNXR15847_i: Selenocystathionine L-homocysteine-lyase (deaminating) | 2 H(+) + NH4(+) + pyruvate + selenohomocysteine <-> 2 H(+) + L-selenocystathionine + H2O | intracellular | 4.4.1.8 | ML1794 | -
MNXR15849_i: O-phosphorylhomoserine:selenocysteine Se-(3-amino-3-carboxypropyl)transferase | H(+) + O-phosphonato-L-homoserine(2-) + L-selenocysteine zwitterion <-> H(+) + L-selenocystathionine + phosphate | intracellular | 2.5.1.-, 2.5.1.48 | ML2394 | -
MNXR11613_i: O4-succinyl-L-homoserine:L-selenocysteine Se-(3-amino-3-carboxypropyl)transferase | H(+) + L-selenocystathionine + succinate(2-) <-> L-selenocysteine zwitterion + O-succinyl-L-homoserinate(1-) | intracellular | 2.5.1.48 | ML2394 | -
MNXR57189_i: L-selenocysteine selenide-lyase (L-alanine-forming) | H(+) + L-alanine zwitterion + an oxidized electron acceptor + hydrogen selenide <-> AH2 + L-selenocysteine zwitterion | intracellular | 4.4.1.16 | ML0596 or ML0842 | -
MNXR61123_i: Se-methyl-L-selenocysteine methaneselenol-lyase (deaminating; pyruvate-forming) | H2O + Se-methyl-L-selenocysteine zwitterion <-> NH4(+) + pyruvate + methylselenol | intracellular | 4.4.1.16 | ML0596 or ML0842 | -
MNXR61128_i: methaneselenol:NADP+ oxidoreductase | 2 H2O + 2 NADP(+) + methylselenol <-> 2 H(+) + Methylselenic acid + 2 NADPH | intracellular | 1.8.1.9 | ML2703 | -